# Microbial metabolism in diverse environments - Micrococcus luteus (part 1 of 2)
KEGG pathway mlu01120
Organism: Micrococcus luteus (Prokaryotes > Bacteria > Actinomycetota > Micrococcus)
Genes are placed on KEGG's reference pathway by orthology. The organism may not use every step.
Class: Pathway map

Methylcitrate cycle (module M00982, complete in this genome):
1. Oxaloacetate + Propanoyl-CoA <=> 2-Methylcitrate. 2-Methylcitrate + CoA <=> Propanoyl-CoA + Oxaloacetate + H2O (R00931, EC 2.3.3.5). Catalysed by 2-methylcitrate synthase: Mlut_14160.
2. 2-Methylcitrate <=> 2-Methyl-trans-aconitate. Reaction R11263. No gene is listed for this step.
3. 2-Methyl-trans-aconitate <=> (Z)-But-2-ene-1,2,3-tricarboxylate. Reaction R11264. No gene is listed for this step.
  Alternative to steps 2-3: 2-Methylcitrate <=> (Z)-But-2-ene-1,2,3-tricarboxylate. 2-Methylcitrate <=> (Z)-But-2-ene-1,2,3-tricarboxylate + H2O (R04424, EC 4.2.1.79). Catalysed by 2-methylcitrate dehydratase: Mlut_14140.
4. (Z)-But-2-ene-1,2,3-tricarboxylate <=> (2S,3R)-3-Hydroxybutane-1,2,3-tricarboxylate. (2S,3R)-3-Hydroxybutane-1,2,3-tricarboxylate <=> (Z)-But-2-ene-1,2,3-tricarboxylate + H2O (R04425, EC 4.2.1.99). Catalysed by aconitate hydratase A / 2-methylisocitrate dehydratase: Mlut_13040.
5. (2S,3R)-3-Hydroxybutane-1,2,3-tricarboxylate <=> Succinate. (2S,3R)-3-Hydroxybutane-1,2,3-tricarboxylate <=> Pyruvate + Succinate (R00409, EC 4.1.3.30). Catalysed by isocitrate/methylisocitrate lyase: Mlut_02080; methylisocitrate lyase: Mlut_14150.
6. Succinate <=> Fumarate. Quinone + Succinate <=> Hydroquinone + Fumarate (R02164, EC 1.3.5.1). Catalysed by succinate dehydrogenase flavoprotein subunit: Mlut_04830; succinate dehydrogenase iron-sulfur subunit: Mlut_04820; succinate dehydrogenase cytochrome b subunit: Mlut_04850; succinate dehydrogenase membrane anchor subunit: Mlut_04840.
7. Fumarate <=> (S)-Malate. (S)-Malate <=> Fumarate + H2O (R01082, EC 4.2.1.2). Catalysed by fumarate hydratase, class II: Mlut_05170.
8. (S)-Malate <=> Oxaloacetate. (S)-Malate + NAD+ <=> Oxaloacetate + NADH + H+ (R00342, EC 1.1.1.37). Catalysed by malate dehydrogenase: Mlut_00950. Alternatively: (S)-Malate + Quinone <=> Oxaloacetate + Hydroquinone (R00361, EC 1.1.5.4). Catalysed by malate dehydrogenase (quinone): Mlut_08440.

Pentose phosphate pathway, non-oxidative phase, fructose-6P => ribose-5P (module M00007, complete in this genome):
1. D-Fructose 6-phosphate + D-Glyceraldehyde 3-phosphate <=> D-Erythrose 4-phosphate + D-Xylulose 5-phosphate (R01067, EC 2.2.1.1). Catalysed by transketolase: Mlut_11430.
2. D-Erythrose 4-phosphate + D-Fructose 6-phosphate <=> Sedoheptulose 7-phosphate + D-Glyceraldehyde 3-phosphate. Sedoheptulose 7-phosphate + D-Glyceraldehyde 3-phosphate <=> D-Erythrose 4-phosphate + D-Fructose 6-phosphate (R08575, EC 2.2.1.2). Catalysed by transaldolase: Mlut_11420.
3. Sedoheptulose 7-phosphate + D-Glyceraldehyde 3-phosphate <=> D-Ribose 5-phosphate + D-Xylulose 5-phosphate (R01641, EC 2.2.1.1). Catalysed by transketolase: Mlut_11430.
4. D-Xylulose 5-phosphate <=> D-Ribulose 5-phosphate. D-Ribulose 5-phosphate <=> D-Xylulose 5-phosphate (R01529, EC 5.1.3.1). Catalysed by ribulose-phosphate 3-epimerase: Mlut_10820.
5. D-Ribulose 5-phosphate <=> D-Ribose 5-phosphate. D-Ribose 5-phosphate <=> D-Ribulose 5-phosphate (R01056, EC 5.3.1.6). Catalysed by ribose 5-phosphate isomerase B: Mlut_09810.

Phosphate acetyltransferase-acetate kinase pathway, acetyl-CoA => acetate (module M00579, complete in this genome):
1. Acetyl-CoA <=> Acetyl phosphate. Acetyl-CoA + Orthophosphate <=> CoA + Acetyl phosphate (R00230, EC 2.3.1.8). Catalysed by phosphate acetyltransferase: Mlut_01780.
2. Acetyl phosphate <=> Acetate. ATP + Acetate <=> ADP + Acetyl phosphate (R00315, EC 2.7.2.1). Catalysed by acetate kinase: Mlut_01770.

Reductive pentose phosphate cycle (Calvin cycle) (module M00165, partly present):
1. CO2 + D-Ribulose 1,5-bisphosphate <=> 3-Phospho-D-glycerate. Reaction R00024. No gene is listed for this step.
2. 3-Phospho-D-glycerate <=> 3-Phospho-D-glyceroyl phosphate. ATP + 3-Phospho-D-glycerate <=> ADP + 3-Phospho-D-glyceroyl phosphate (R01512, EC 2.7.2.3). Catalysed by phosphoglycerate kinase: Mlut_11360.
3. 3-Phospho-D-glyceroyl phosphate <=> D-Glyceraldehyde 3-phosphate. D-Glyceraldehyde 3-phosphate + Orthophosphate + NAD+ <=> 3-Phospho-D-glyceroyl phosphate + NADH + H+ (R01061, EC 1.2.1.12, 1.2.1.59). Catalysed by glyceraldehyde 3-phosphate dehydrogenase (phosphorylating): Mlut_09530, Mlut_11350; glyceraldehyde-3-phosphate dehydrogenase (NAD(P)+) (phosphorylating): Mlut_18410. Alternatively: D-Glyceraldehyde 3-phosphate + Orthophosphate + NADP+ <=> 3-Phospho-D-glyceroyl phosphate + NADPH + H+ (R01063, EC 1.2.1.59). Catalysed by glyceraldehyde-3-phosphate dehydrogenase (NAD(P)+) (phosphorylating): Mlut_18410.
4. D-Glyceraldehyde 3-phosphate <=> Glycerone phosphate (R01015, EC 5.3.1.1). Catalysed by triosephosphate isomerase (TIM): Mlut_11370.
5. D-Glyceraldehyde 3-phosphate + Glycerone phosphate <=> D-Fructose 1,6-bisphosphate. D-Fructose 1,6-bisphosphate <=> Glycerone phosphate + D-Glyceraldehyde 3-phosphate (R01068, EC 4.1.2.13). Catalysed by fructose-bisphosphate aldolase, class I: Mlut_18420; fructose-bisphosphate aldolase, class II: Mlut_02060.
6. D-Fructose 1,6-bisphosphate <=> D-Fructose 6-phosphate. D-Fructose 1,6-bisphosphate + H2O <=> D-Fructose 6-phosphate + Orthophosphate (R00762, EC 3.1.3.11). Catalysed by fructose-1,6-bisphosphatase II: Mlut_05200.
7. D-Fructose 6-phosphate + D-Glyceraldehyde 3-phosphate <=> D-Erythrose 4-phosphate + D-Xylulose 5-phosphate. Reaction R01067 (Mlut_11430), as in step 1 of module M00007.
8. D-Erythrose 4-phosphate + Glycerone phosphate <=> Sedoheptulose 1,7-bisphosphate. Sedoheptulose 1,7-bisphosphate <=> Glycerone phosphate + D-Erythrose 4-phosphate (R01829, EC 4.1.2.13). Catalysed by fructose-bisphosphate aldolase, class I: Mlut_18420; fructose-bisphosphate aldolase, class II: Mlut_02060.
9. From the product of step 7: D-Erythrose 4-phosphate + D-Fructose 6-phosphate <=> Sedoheptulose 7-phosphate + D-Glyceraldehyde 3-phosphate. Reaction R08575 (Mlut_11420), as in step 2 of module M00007.
10. From the product of step 8: Sedoheptulose 1,7-bisphosphate <=> Sedoheptulose 7-phosphate. Reaction R01845. No gene is listed for this step.
11. Sedoheptulose 7-phosphate + D-Glyceraldehyde 3-phosphate <=> D-Ribose 5-phosphate + D-Xylulose 5-phosphate. Reaction R01641 (Mlut_11430), as in step 3 of module M00007.
12. D-Ribose 5-phosphate <=> D-Ribulose 5-phosphate. Reaction R01056 (Mlut_09810), as in step 5 of module M00007.
13. From the product of step 11: D-Xylulose 5-phosphate <=> D-Ribulose 5-phosphate. Reaction R01529 (Mlut_10820), as in step 4 of module M00007.
14. D-Ribulose 5-phosphate <=> D-Ribulose 1,5-bisphosphate. Reaction R01523. No gene is listed for this step.

Pentose phosphate pathway (Pentose phosphate cycle) (module M00004, partly present):
1. beta-D-Glucose 6-phosphate <=> D-Glucono-1,5-lactone 6-phosphate. beta-D-Glucose 6-phosphate + NADP+ <=> D-Glucono-1,5-lactone 6-phosphate + NADPH + H+ (R02736, EC 1.1.1.363, 1.1.1.49). Catalysed by glucose-6-phosphate 1-dehydrogenase: Mlut_11400, Mlut_17870. Alternatively: beta-D-Glucose 6-phosphate + NAD+ <=> D-Glucono-1,5-lactone 6-phosphate + NADH + H+ (R10907, EC 1.1.1.363). Catalysed by glucose-6-phosphate 1-dehydrogenase: Mlut_11400, Mlut_17870.
2. D-Glucono-1,5-lactone 6-phosphate <=> 6-Phospho-D-gluconate. Reaction R02035. No gene is listed for this step.
3. 6-Phospho-D-gluconate <=> D-Ribulose 5-phosphate. 6-Phospho-D-gluconate + NADP+ <=> D-Ribulose 5-phosphate + CO2 + NADPH + H+ (R01528, EC 1.1.1.44). Catalysed by 6-phosphogluconate dehydrogenase: Mlut_09430. Alternatively: 6-Phospho-D-gluconate + NAD+ <=> D-Ribulose 5-phosphate + CO2 + NADH + H+ (R10221, EC 1.1.1.343). Catalysed by 6-phosphogluconate dehydrogenase: Mlut_09430.
4. D-Ribulose 5-phosphate <=> D-Xylulose 5-phosphate. Reaction R01529 (Mlut_10820), as in step 4 of module M00007.
5. From the product of step 3: D-Ribulose 5-phosphate <=> D-Ribose 5-phosphate. Reaction R01056 (Mlut_09810), as in step 5 of module M00007.
6. D-Ribose 5-phosphate + D-Xylulose 5-phosphate <=> Sedoheptulose 7-phosphate + D-Glyceraldehyde 3-phosphate. Reaction R01641 (Mlut_11430), as in step 3 of module M00007.
7. Sedoheptulose 7-phosphate + D-Glyceraldehyde 3-phosphate <=> D-Erythrose 4-phosphate + D-Fructose 6-phosphate. Reaction R08575 (Mlut_11420), as in step 2 of module M00007.
8. D-Erythrose 4-phosphate + D-Xylulose 5-phosphate <=> D-Fructose 6-phosphate + D-Glyceraldehyde 3-phosphate. Reaction R01067 (Mlut_11430), as in step 1 of module M00007.
9. D-Fructose 6-phosphate <=> alpha-D-Glucose 6-phosphate. alpha-D-Glucose 6-phosphate <=> D-Fructose 6-phosphate (R13199, EC 5.3.1.9). Catalysed by glucose-6-phosphate isomerase: Mlut_11410.
10. alpha-D-Glucose 6-phosphate <=> beta-D-Glucose 6-phosphate (R02739, EC 5.3.1.9). Catalysed by glucose-6-phosphate isomerase: Mlut_11410.

Reductive citrate cycle (Arnon-Buchanan cycle) (module M00173, partly present):
1. Acetyl-CoA <=> Pyruvate. Reaction R01196 or R10866. No gene is listed for this step.
2. Pyruvate <=> Phosphoenolpyruvate. Reaction R00199 or R00206. No gene is listed for this step.
3. Phosphoenolpyruvate <=> Oxaloacetate. Reaction R00345. No gene is listed for this step.
  Alternative to steps 2-3: Pyruvate <=> Oxaloacetate. ATP + Pyruvate + HCO3- <=> ADP + Orthophosphate + Oxaloacetate (R00344, EC 6.4.1.1). Catalysed by pyruvate carboxylase: Mlut_13810.
4. Oxaloacetate <=> (S)-Malate. Reaction R00342 (Mlut_00950), as in step 8 of module M00982.
5. (S)-Malate <=> Fumarate. Reaction R01082 (Mlut_05170), as in step 7 of module M00982.
6. Fumarate <=> Succinate. Reaction R02164 (Mlut_04830, Mlut_04820, Mlut_04850, Mlut_04840), as in step 6 of module M00982.
7. Succinate <=> Succinyl-CoA. ATP + Succinate + CoA <=> ADP + Orthophosphate + Succinyl-CoA (R00405, EC 6.2.1.5). Catalysed by succinyl-CoA synthetase alpha subunit: Mlut_04280; succinyl-CoA synthetase beta subunit: Mlut_04270.
8. Succinyl-CoA <=> 2-Oxoglutarate. Reaction R01197. No gene is listed for this step.
9. 2-Oxoglutarate <=> Isocitrate. Isocitrate + NADP+ <=> 2-Oxoglutarate + CO2 + NADPH + H+ (R00267, EC 1.1.1.42). Catalysed by isocitrate dehydrogenase: Mlut_04530.
10. Isocitrate <=> cis-Aconitate. Isocitrate <=> cis-Aconitate + H2O (R01900, EC 4.2.1.3). Catalysed by aconitate hydratase A / 2-methylisocitrate dehydratase: Mlut_13040.
11. cis-Aconitate <=> Citrate. Citrate <=> cis-Aconitate + H2O (R01325, EC 4.2.1.3). Catalysed by aconitate hydratase A / 2-methylisocitrate dehydratase: Mlut_13040.
12. Citrate <=> (3S)-Citryl-CoA. Reaction R01322. No gene is listed for this step.
13. (3S)-Citryl-CoA <=> Oxaloacetate + Acetyl-CoA. Reaction R00354. No gene is listed for this step.

Phenylacetate degradation, phenylaxetate => acetyl-CoA/succinyl-CoA (module M00878, partly present):
1. Phenylacetic acid <=> Phenylacetyl-CoA. ATP + Phenylacetic acid + CoA <=> AMP + Diphosphate + Phenylacetyl-CoA (R02539, EC 6.2.1.30). Catalysed by phenylacetate-CoA ligase: Mlut_20330.
2. Phenylacetyl-CoA <=> 2-(1,2-Epoxy-1,2-dihydrophenyl)acetyl-CoA. Phenylacetyl-CoA + Oxygen + NADPH + H+ <=> 2-(1,2-Epoxy-1,2-dihydrophenyl)acetyl-CoA + H2O + NADP+ (R09838, EC 1.14.13.149). Catalysed by ring-1,2-phenylacetyl-CoA epoxidase subunit PaaA: Mlut_20150; ring-1,2-phenylacetyl-CoA epoxidase subunit PaaB: Mlut_20160; ring-1,2-phenylacetyl-CoA epoxidase subunit PaaC: Mlut_20170; ring-1,2-phenylacetyl-CoA epoxidase subunit PaaD: Mlut_20180; ring-1,2-phenylacetyl-CoA epoxidase subunit PaaE: Mlut_20190.
3. 2-(1,2-Epoxy-1,2-dihydrophenyl)acetyl-CoA <=> 2-Oxepin-2(3H)-ylideneacetyl-CoA. Reaction R09837. No gene is listed for this step.
4. 2-Oxepin-2(3H)-ylideneacetyl-CoA <=> 3-Oxo-5,6-dehydrosuberyl-CoA semialdehyde. 2-Oxepin-2(3H)-ylideneacetyl-CoA + H2O <=> 3-Oxo-5,6-dehydrosuberyl-CoA semialdehyde (R09836, EC 3.3.2.12). Catalysed by oxepin-CoA hydrolase / 3-oxo-5,6-dehydrosuberyl-CoA semialdehyde dehydrogenase: Mlut_20290.
5. 3-Oxo-5,6-dehydrosuberyl-CoA semialdehyde <=> 3-Oxo-5,6-dehydrosuberyl-CoA. 3-Oxo-5,6-dehydrosuberyl-CoA semialdehyde + NADP+ + H2O <=> 3-Oxo-5,6-dehydrosuberyl-CoA + NADPH + H+ (R09820, EC 1.2.1.91). Catalysed by oxepin-CoA hydrolase / 3-oxo-5,6-dehydrosuberyl-CoA semialdehyde dehydrogenase: Mlut_20290.
6. 3-Oxo-5,6-dehydrosuberyl-CoA <=> 5-Carboxy-2-pentenoyl-CoA. Reaction R09839. No gene is listed for this step.
7. 5-Carboxy-2-pentenoyl-CoA <=> (3S)-3-Hydroxyadipyl-CoA. 5-Carboxy-2-pentenoyl-CoA + H2O <=> (3S)-3-Hydroxyadipyl-CoA (R06942, EC 4.2.1.17). Catalysed by enoyl-CoA hydratase: Mlut_02840.
8. (3S)-3-Hydroxyadipyl-CoA <=> 3-Oxoadipyl-CoA. (3S)-3-Hydroxyadipyl-CoA + NAD+ <=> 3-Oxoadipyl-CoA + NADH + H+ (R06941, EC 1.1.1.157). Catalysed by 3-hydroxybutyryl-CoA dehydrogenase: Mlut_20240, Mlut_20300.
9. 3-Oxoadipyl-CoA <=> Succinyl-CoA. Succinyl-CoA + Acetyl-CoA <=> CoA + 3-Oxoadipyl-CoA (R00829, EC 2.3.1.16). Catalysed by acetyl-CoA acyltransferase: Mlut_19540.

Ectoine biosynthesis, aspartate => ectoine (module M00033, partly present):
1. L-Aspartate <=> 4-Phospho-L-aspartate. ATP + L-Aspartate <=> ADP + 4-Phospho-L-aspartate (R00480, EC 2.7.2.4). Catalysed by aspartate kinase: Mlut_02610.
2. 4-Phospho-L-aspartate <=> L-Aspartate 4-semialdehyde. L-Aspartate 4-semialdehyde + Orthophosphate + NADP+ <=> 4-Phospho-L-aspartate + NADPH + H+ (R02291, EC 1.2.1.11). Catalysed by aspartate-semialdehyde dehydrogenase: Mlut_17490.
3. L-Aspartate 4-semialdehyde <=> L-2,4-Diaminobutanoate. Reaction R06977. No gene is listed for this step.
4. L-2,4-Diaminobutanoate <=> N(gamma)-Acetyldiaminobutyrate. Reaction R06978. No gene is listed for this step.
5. N(gamma)-Acetyldiaminobutyrate <=> Ectoine. N(gamma)-Acetyldiaminobutyrate <=> H2O + Ectoine (R06979, EC 4.2.1.108). Catalysed by L-ectoine synthase: Mlut_02920.

Assimilatory sulfate reduction, sulfate => H2S (module M00176, partly present):
1. Sulfate <=> Adenylyl sulfate. ATP + Sulfate <=> Diphosphate + Adenylyl sulfate (R00529, EC 2.7.7.4). Catalysed by sulfate adenylyltransferase subunit 1: Mlut_09990; sulfate adenylyltransferase subunit 2: Mlut_09980.
2. Adenylyl sulfate <=> 3'-Phosphoadenylyl sulfate. Reaction R00509. No gene is listed for this step.
3. 3'-Phosphoadenylyl sulfate <=> Sulfite. Thioredoxin + 3'-Phosphoadenylyl sulfate <=> Thioredoxin disulfide + Sulfite + Adenosine 3',5'-bisphosphate (R02021, EC 1.8.4.8). Catalysed by phosphoadenosine phosphosulfate reductase: Mlut_09970.
4. Sulfite <=> Hydrogen sulfide. Hydrogen sulfide + 6 Oxidized ferredoxin + 3 H2O <=> Sulfite + 6 Reduced ferredoxin + 6 H+ (R00859, EC 1.8.7.1). Catalysed by sulfite reductase (ferredoxin): Mlut_09960.

Further reactions:
  Acetyl-CoA <=> Malonyl-CoA. ATP + Acetyl-CoA + HCO3- <=> ADP + Orthophosphate + Malonyl-CoA (R00742, EC 6.4.1.2). Catalysed by acetyl-CoA/propionyl-CoA/long-chain acyl-CoA carboxylase, biotin carboxylase, biotin carboxyl carrier protein: Mlut_05670, Mlut_19240.
  3-Hydroxypropionyl-CoA <=> Propenoyl-CoA. 3-Hydroxypropionyl-CoA <=> Propenoyl-CoA + H2O (R03045, EC 4.2.1.17). Catalysed by enoyl-CoA hydratase: Mlut_02840.
  Propanoyl-CoA <=> (S)-Methylmalonyl-CoA. ATP + Propanoyl-CoA + HCO3- <=> ADP + Orthophosphate + (S)-Methylmalonyl-CoA (R01859, EC 6.4.1.3). Catalysed by acetyl-CoA/propionyl-CoA/long-chain acyl-CoA carboxylase, biotin carboxylase, biotin carboxyl carrier protein: Mlut_05670, Mlut_19240; propionyl-CoA/long-chain acyl-CoA carboxylase carboxyl transferase subunit: Mlut_05890.
  Crotonoyl-CoA <=> (S)-3-Hydroxybutanoyl-CoA. (S)-3-Hydroxybutanoyl-CoA <=> Crotonoyl-CoA + H2O (R03026, EC 4.2.1.17). Catalysed by enoyl-CoA hydratase: Mlut_02840.
  Acetoacetyl-CoA <=> Acetyl-CoA. 2 Acetyl-CoA <=> CoA + Acetoacetyl-CoA (R00238, EC 2.3.1.16, 2.3.1.9). Catalysed by acetyl-CoA C-acetyltransferase: Mlut_07600, Mlut_11720, Mlut_19540.
  Oxaloacetate + Acetyl-CoA <=> Citrate. Citrate + CoA <=> Acetyl-CoA + H2O + Oxaloacetate (R00351, EC 2.3.3.1, 2.3.3.5). Catalysed by citrate synthase: Mlut_15490; 2-methylcitrate synthase: Mlut_14160.
  Isocitrate <=> Oxalosuccinate. Isocitrate + NADP+ <=> Oxalosuccinate + NADPH + H+ (R01899, EC 1.1.1.42). Catalysed by isocitrate dehydrogenase: Mlut_04530.
  Oxalosuccinate <=> 2-Oxoglutarate. Oxalosuccinate <=> 2-Oxoglutarate + CO2 (R00268, EC 1.1.1.42). Catalysed by isocitrate dehydrogenase: Mlut_04530.
  2-Oxoglutarate <=> L-Glutamate. L-Glutamate + NADP+ + H2O <=> 2-Oxoglutarate + Ammonia + NADPH + H+ (R00248, EC 1.4.1.13, 1.4.1.3, 1.4.1.4). Catalysed by glutamate dehydrogenase (NAD(P)+): Mlut_00880; glutamate dehydrogenase (NADP+): Mlut_04440; glutamate synthase (NADPH) large chain: Mlut_11000; glutamate synthase (NADPH) small chain: Mlut_11010.
  5-Aminopentanoate <=> 5-Oxopentanoate. 5-Aminopentanoate + 2-Oxoglutarate <=> 5-Oxopentanoate + L-Glutamate (R02274, EC 2.6.1.48). Catalysed by 4-aminobutyrate aminotransferase / (S)-3-amino-2-methylpropionate transaminase / 5-aminovalerate transaminase: Mlut_10360.
  5-Oxopentanoate <=> Glutarate. 5-Oxopentanoate + NAD+ + H2O <=> Glutarate + NADH + H+ (R02401, EC 1.2.1.20). Catalysed by succinate-semialdehyde dehydrogenase / glutarate-semialdehyde dehydrogenase: Mlut_05360, Mlut_07850, Mlut_10340.
  Glutaryl-CoA <=> Crotonoyl-CoA. Glutaryl-CoA + Electron-transferring flavoprotein <=> Crotonoyl-CoA + Reduced electron-transferring flavoprotein + CO2 (R02488, EC 1.3.8.6). Catalysed by glutaryl-CoA dehydrogenase: Mlut_02900, Mlut_03070, Mlut_19560, Mlut_23170.
  Glycine <=> L-Serine. 5,10-Methylenetetrahydrofolate + Glycine + H2O <=> Tetrahydrofolate + L-Serine (R00945, EC 2.1.2.1). Catalysed by glycine hydroxymethyltransferase: Mlut_04680.
  Hydroxypyruvate <=> D-Glycerate. D-Glycerate + NAD+ <=> Hydroxypyruvate + NADH + H+ (R01388, EC 1.1.1.26). Catalysed by glyoxylate reductase: Mlut_01500.
  2-Phospho-D-glycerate <=> Phosphoenolpyruvate. 2-Phospho-D-glycerate <=> Phosphoenolpyruvate + H2O (R00658, EC 4.2.1.11). Catalysed by enolase 1/2/3: Mlut_04980.
  trans-Cinnamate <=> cis-3-(3-Carboxyethenyl)-3,5-cyclohexadiene-1,2-diol. trans-Cinnamate + Oxygen + NADH + H+ <=> cis-3-(3-Carboxyethenyl)-3,5-cyclohexadiene-1,2-diol + NAD+ (R06783, EC 1.14.12.19). Catalysed by 3-phenylpropionate/trans-cinnamate dioxygenase ferredoxin reductase component: Mlut_20060, Mlut_22330; 3-phenylpropionate/trans-cinnamate dioxygenase ferredoxin component: Mlut_20070.
  Acetate <=> Acetyl-CoA. ATP + Acetate + CoA <=> AMP + Diphosphate + Acetyl-CoA (R00235, EC 6.2.1.1). Catalysed by acetyl-CoA synthetase: Mlut_02430, Mlut_02890, Mlut_18230, Mlut_20370.
  10-Formyltetrahydrofolate <=> 5,10-Methenyltetrahydrofolate. 5,10-Methenyltetrahydrofolate + H2O <=> 10-Formyltetrahydrofolate + H+ (R01655, EC 3.5.4.9). Catalysed by methylenetetrahydrofolate dehydrogenase (NADP+) / methenyltetrahydrofolate cyclohydrolase: Mlut_04690.
  5,10-Methenyltetrahydrofolate <=> 5,10-Methylenetetrahydrofolate. 5,10-Methylenetetrahydrofolate + NADP+ <=> 5,10-Methenyltetrahydrofolate + NADPH (R01220, EC 1.5.1.5). Catalysed by methylenetetrahydrofolate dehydrogenase (NADP+) / methenyltetrahydrofolate cyclohydrolase: Mlut_04690.
  (2R)-3-Sulfolactate <=> 3-Sulfopyruvate. (2R)-3-Sulfolactate + NAD+ <=> 3-Sulfopyruvate + NADH + H+ (R07136, EC 1.1.1.37). Catalysed by malate dehydrogenase: Mlut_00950.
  2-Hydroxy-5-carboxymethylmuconate semialdehyde <=> 5-Carboxymethyl-2-hydroxymuconate. 2-Hydroxy-5-carboxymethylmuconate semialdehyde + NAD+ + H2O <=> 5-Carboxymethyl-2-hydroxymuconate + NADH + H+ (R04418, EC 1.2.1.60). Catalysed by 5-carboxymethyl-2-hydroxymuconic-semialdehyde dehydrogenase: Mlut_20000.
  3-Oxopropanoate <=> Acetyl-CoA. 3-Oxopropanoate + CoA + NAD+ <=> Acetyl-CoA + CO2 + NADH + H+ (R00705, EC 1.2.1.18, 1.2.1.27). Catalysed by malonate-semialdehyde dehydrogenase (acetylating) / methylmalonate-semialdehyde dehydrogenase: Mlut_01380, Mlut_02860.
  3-Oxopropanoate <=> Acetyl-CoA. 3-Oxopropanoate + CoA + NADP+ <=> Acetyl-CoA + CO2 + NADPH + H+ (R00706, EC 1.2.1.18). Catalysed by malonate-semialdehyde dehydrogenase (acetylating) / methylmalonate-semialdehyde dehydrogenase: Mlut_01380, Mlut_02860.
  D-Fructose 6-phosphate <=> D-Fructose 1,6-bisphosphate. ATP + D-Fructose 6-phosphate <=> ADP + D-Fructose 1,6-bisphosphate (R00756, EC 2.7.1.11). Catalysed by ATP-dependent phosphofructokinase / diphosphate-dependent phosphofructokinase: Mlut_17370.
  Acetaldehyde <=> Acetate. Acetaldehyde + NAD+ + H2O <=> Acetate + NADH + H+ (R00710, EC 1.2.1.3). Catalysed by aldehyde dehydrogenase (NAD+): Mlut_01050.
  Acetaldehyde <=> Acetate. Acetaldehyde + NADP+ + H2O <=> Acetate + NADPH + H+ (R00711, EC 1.2.1.-). Catalysed by aldehyde dehydrogenase: Mlut_21440.
  Glycolate <=> Glyoxylate. Glycolate + Oxygen <=> Glyoxylate + Hydrogen peroxide (R00475, EC 1.1.3.15). Catalysed by glycolate dehydrogenase FAD-linked subunit: Mlut_22180.
  Glycolate <=> Glyoxylate. Glycolate + Acceptor <=> Glyoxylate + Reduced acceptor (R00476, EC 1.1.99.14). Catalysed by glycolate dehydrogenase FAD-linked subunit: Mlut_22180.
  Glycolate <=> Glyoxylate. Glycolate + NAD+ <=> Glyoxylate + NADH + H+ (R00717, EC 1.1.1.26). Catalysed by glyoxylate reductase: Mlut_01500.
  Succinate <=> Succinyl-CoA. Succinyl-CoA + Acetate <=> Acetyl-CoA + Succinate (R10343, EC 2.8.3.18). Catalysed by succinyl-CoA:acetate CoA-transferase: Mlut_15880.
